nodulatedPlant (diCenzo-Lab/011_2023_Soybean_FBA): bja00010
Organism: an organism or community that the file does not name
8 reactions and 24 genes.
The model file names no subsystems; reactions are grouped by the subsystem or pathway that their identifiers have in BiGG, VMH, KEGG or MetaCyc, so a group may be only a fragment of its pathway.

1. Bacteroid_AGBD6PT
   Bacteroid_atp + Bacteroid_glc_bD -> Bacteroid_adp + Bacteroid_g6p_B  (cytosol)
   Genes: Bacteroid_blr4550 or Bacteroid_blr4658

2. Bacteroid_G6PI2
   Bacteroid_g6p_B <-> Bacteroid_f6p_B  (cytosol)
   Genes: Bacteroid_blr6758

3. Bacteroid_ALCD2
   Bacteroid_etoh + Bacteroid_nad <-> Bacteroid_acald + Bacteroid_h + Bacteroid_nadh  (cytosol)
   Genes: Bacteroid_bll4101 or Bacteroid_bll5655 or Bacteroid_bll7898 or Bacteroid_blr2780 or Bacteroid_blr3675 or Bacteroid_blr4874 or Bacteroid_blr6070 or Bacteroid_blr6215

4. Bacteroid_GAPD
   Bacteroid_g3p + Bacteroid_nad + Bacteroid_pi <-> Bacteroid_13dpg + 2 Bacteroid_h + Bacteroid_nadh  (cytosol)
   Genes: Bacteroid_bll1523

5. Bacteroid_PPSPTG
   Bacteroid_glc_A + Bacteroid_h + Bacteroid_pnphis__L -> Bacteroid_g6p_A + Bacteroid_his__L__p  (cytosol)

6. Bacteroid_ECCOR
   Bacteroid_MNXM303 + 2 Bacteroid_cytcc -> 8 Bacteroid_MNXM1 + 2 Bacteroid_MNXM746 + Bacteroid_MNXM75  (extracellular space)
   Genes: Bacteroid_blr6207

7. Bacteroid_GalMr
   Bacteroid_glc_A <-> Bacteroid_glc_bD  (extracellular space)
   Genes: Bacteroid_blr3206

8. Bacteroid_PDH
   Bacteroid_coa + Bacteroid_nad + Bacteroid_pyr -> Bacteroid_accoa + Bacteroid_co2 + Bacteroid_nadh  (cytosol)
   Genes: (Bacteroid_bll4782 and Bacteroid_bll4783 and (Bacteroid_blr2815 or Bacteroid_blr3720)) and (Bacteroid_bll4779 or Bacteroid_blr3721) and (Bacteroid_bll0449 or Bacteroid_bll4778 or Bacteroid_blr3722 or Bacteroid_blr6334)